Glycolysis/gluconeogenesis in Bacillus subtilis subsp subtilis str NCIB 3610
Subsystem of AGORA2 Bacillus subtilis subsp subtilis str NCIB 3610, a genome-scale metabolic model of Bacillus subtilis subsp subtilis str NCIB 3610, version 2.01. It holds 31 reactions and 38 genes.

1. 6-phospho-beta-glucosidase, EC 3.2.1.86
   H2O + Salicin 6-phosphate → 2-(Hydroxymethyl)phenol + D-Glucose 6-phosphate  (cytosol)
   Genes: BS3610_RS21570 or BS3610_RS22365 or BS3610_RS21930 or BS3610_RS02720
   MetaNetX MNXR68225

2. Glucose-6-Phosphate Isomerase, EC 5.3.1.9
   D-Glucose 6-phosphate ⇌ D-Fructose 6-phosphate  (cytosol)
   Genes: 535026.3.3346_27.peg
   MetaNetX MNXR102535

3. Phosphofructokinase, EC 2.7.1.11
   ATP + D-Fructose 6-phosphate → ADP + D-Fructose 1,6-bisphosphate + H+  (cytosol)
   Genes: 535026.3.3114_22.peg
   MetaNetX MNXR102507

4. Fructose-Bisphosphate Aldolase, EC 4.1.2.13
   D-Fructose 1,6-bisphosphate ⇌ Dihydroxyacetone phosphate + Glyceraldehyde 3-phosphate  (cytosol)
   Genes: 535026.3.3961_5.peg
   Rhea 14732; KEGG R01068; MetaNetX MNXR99459

5. Triose-Phosphate Isomerase, EC 5.3.1.1
   Dihydroxyacetone phosphate ⇌ Glyceraldehyde 3-phosphate  (cytosol)
   Genes: 535026.3.3622_45.peg
   KEGG R01015; MetaNetX MNXR104918

6. Glyceraldehyde-3-Phosphate Dehydrogenase, EC 1.2.1.12, 1.2.1.59
   Glyceraldehyde 3-phosphate + NAD+ + phosphate ⇌ 3-Phospho-D-glyceroyl phosphate + H+ + NADH  (cytosol)
   Rhea 10303; KEGG R01061; MetaNetX MNXR100040

7. Acylphosphatase, EC 3.6.1.7
   3-Phospho-D-glyceroyl phosphate + H2O → 3-Phospho-D-glycerate + H+ + phosphate  (cytosol)
   Genes: BS3610_RS05060
   KEGG R01515; MetaNetX MNXR95410

8. Phosphoglycerate Kinase, EC 2.7.2.3
   3-Phospho-D-glycerate + ATP ⇌ 3-Phospho-D-glyceroyl phosphate + ADP  (cytosol)
   Genes: 535026.3.3623_30.peg
   Rhea 14804; KEGG R01512; MetaNetX MNXR102538

9. Phosphoglycerate Mutase, EC 5.4.2.1, 5.4.2.11, 5.4.2.12
   D-Glycerate 2-phosphate ⇌ 3-Phospho-D-glycerate  (cytosol)
   Genes: 535026.3.3621_34.peg
   Rhea 15904; KEGG R01518; MetaNetX MNXR102547

10. Fructose-Bisphosphatase, EC 3.1.3.11
   D-Fructose 1,6-bisphosphate + H2O → D-Fructose 6-phosphate + phosphate  (cytosol)
   Genes: 535026.3.3958_10.peg or 535026.3.4287_9.peg
   MetaNetX MNXR99465

11. Phosphoglucomutase, EC 5.4.2.2, 5.4.2.5, 5.4.2.8
   D-Glucose 1-phosphate ⇌ D-Glucose 6-phosphate  (cytosol)
   Genes: BS3610_RS06005
   KEGG R08639; MetaNetX MNXR102548

12. Salicin 6 phosphate glucohydrolase, EC 3.2.1.86
   H2O + Salicin 6-phosphate → 2-(Hydroxymethyl)phenol + beta-D-glucose 6-phosphate  (cytosol)
   Genes: BS3610_RS21930 or BS3610_RS02720 or BS3610_RS22365 or BS3610_RS21570
   MetaNetX MNXR54928

13. phosphoglucomutase, EC 5.4.2.2
   beta D-Glucose 1-phosphate ⇌ beta-D-glucose 6-phosphate  (cytosol)
   Genes: BS3610_RS19495
   MetaNetX MNXR6562

14. Arbutin 6-phosphate glucohydrolase, EC 3.2.1.86
   Arbutin 6-phosphate + H2O → D-Glucose 6-phosphate + Hydroquinone  (cytosol)
   Genes: BS3610_RS21570 or BS3610_RS22365 or BS3610_RS21930 or BS3610_RS02720
   MetaNetX MNXR80352

15. Arbutin 6-phosphate glucohydrolase, EC 3.2.1.86
   Arbutin 6-phosphate + H2O → beta-D-glucose 6-phosphate + Hydroquinone  (cytosol)
   Genes: BS3610_RS21930 or BS3610_RS02720 or BS3610_RS22365 or BS3610_RS21570
   MetaNetX MNXR79708

16. alcohol dehydrogenase (ethanol), EC 1.1.1.1, 1.1.1.71
   Ethanol + NAD+ ⇌ Acetaldehyde + H+ + NADH  (cytosol)
   Genes: BS3610_RS10905 or BS3610_RS15460 or BS3610_RS15435
   Rhea 25293; KEGG R00754; MetaNetX MNXR95725

17. Aldehyde Dehydrogenase (Acetaldehyde, NAD), EC 1.2.1.3, 1.2.1.5
   Acetaldehyde + H2O + NAD+ → Acetate + 2 H+ + NADH  (cytosol)
   Genes: BS3610_RS04910 or BS3610_RS21705 or BS3610_RS11410 or BS3610_RS22235 or BS3610_RS21260
   Rhea 25297; KEGG R00710; MetaNetX MNXR95749

18. Acetyl Coenzyme A Synthetase, EC 6.2.1.1
   Acetate + ATP + CoA → Acetyl-CoA + AMP + Diphosphate  (cytosol)
   Genes: BS3610_RS16855
   Rhea 23179; KEGG R00235; MetaNetX MNXR95413

19. pyruvate dehydrogenase (dihydrolipoamide) reversible, EC 2.3.1.12
   S-Acetyldihydrolipoamide + CoA ⇌ Acetyl-CoA + dihydrolipoamide  (cytosol)
   Genes: BS3610_RS08885 or BS3610_RS05280
   MetaNetX MNXR55828

20. pyruvate dehydrogenase (dihydrolipoamide dehydrogenase), EC 1.8.1.4
   dihydrolipoamide + NAD+ → H+ + lipoamide + NADH  (cytosol)
   Genes: BS3610_RS13910 or BS3610_RS08890 or BS3610_RS05285
   MetaNetX MNXR55548

21. aldehyde dehydrogenase D glyceraldehyde NAD
   D-Glyceraldehyde + H2O + NAD+ → D-glycerate + 2 H+ + NADH  (cytosol)
   Genes: BS3610_RS22235 or BS3610_RS21260 or BS3610_RS04910 or BS3610_RS11410 or BS3610_RS21705

22. 6-phospho-beta-glucosidase, EC 3.2.1.86
   6-Phospho-beta-D-glucosyl-(1,4)-D-glucose + H2O → D-Glucose 6-phosphate + D-glucose  (cytosol)
   Genes: BS3610_RS21570 or BS3610_RS22365 or BS3610_RS21930 or BS3610_RS02720
   MetaNetX MNXR93692

23. Hexokinase (D-Glucose:ATP), EC 2.7.1.1, 2.7.1.2
   ATP + D-glucose → ADP + D-Glucose 6-phosphate + H+  (cytosol)
   Genes: BS3610_RS14325
   Rhea 17828; KEGG R00299; MetaNetX MNXR100612

24. Enolase, EC 4.2.1.11
   D-Glycerate 2-phosphate ⇌ H2O + Phosphoenolpyruvate  (cytosol)
   Genes: 535026.3.3620_3.peg
   Rhea 10167; KEGG R00658; MetaNetX MNXR97932

25. Pyruvate Kinase, EC 2.7.1.40
   ADP + H+ + Phosphoenolpyruvate → ATP + Pyruvate  (cytosol)
   Genes: 535026.3.3113_36.peg
   Rhea 18160; KEGG R00200; MetaNetX MNXR103371

26. L-Lactate Dehydrogenase, EC 1.1.1.27
   L-lactate + NAD+ ⇌ H+ + NADH + Pyruvate  (cytosol)
   Genes: BS3610_RS02530
   Rhea 23447; KEGG R00703; MetaNetX MNXR101040

27. phosphoenolpyruvate synthase, EC 2.7.9.2
   ATP + H2O + Pyruvate → AMP + 2 H+ + Phosphoenolpyruvate + phosphate  (cytosol)
   Genes: BS3610_RS11135
   MetaNetX MNXR4414

28. fructose-1-phosphate kinase, EC 2.7.1.56
   ATP + D-Fructose 1-phosphate → ADP + D-Fructose 1,6-bisphosphate + H+  (cytosol)
   Genes: BS3610_RS08775 and unknown gene
   MetaNetX MNXR2301

29. glucose-1-phosphate adenylyltransferase, EC 2.7.7.27
   ATP + D-Glucose 1-phosphate + H+ → ADP alpha-D-glucoside(2-) + Diphosphate  (cytosol)
   Genes: BS3610_RS17500 and BS3610_RS17495
   MetaNetX MNXR33815

30. ATPD-glucose 6-phosphotransferase, EC 2.7.1.1
   ATP + beta D-glucose → ADP + beta-D-glucose 6-phosphate + H+  (cytosol)
   Genes: BS3610_RS14325
   MetaNetX MNXR5673

31. Phosphofructokinase, EC 2.7.1.11
   ATP + D-Tagatose 6-phosphate → ADP + H+ + D-Tagatose 1,6-biphosphate  (cytosol)
   Genes: (unknown gene and BS3610_RS08775) or BS3610_RS16590
   MetaNetX MNXR4173

Genes: BS3610_RS21570, BS3610_RS22365, BS3610_RS21930, BS3610_RS02720, BS3610_RS16855, BS3610_RS05060, BS3610_RS10905, BS3610_RS15460, BS3610_RS15435, BS3610_RS04910, BS3610_RS21705, BS3610_RS11410, BS3610_RS22235, BS3610_RS21260, 535026.3.3620_3.peg, 535026.3.3961_5.peg, 535026.3.3958_10.peg, 535026.3.4287_9.peg, BS3610_RS08775, BS3610_RS17500, BS3610_RS17495, BS3610_RS14325, BS3610_RS02530, BS3610_RS08885, BS3610_RS05280, BS3610_RS13910, BS3610_RS08890, BS3610_RS05285, 535026.3.3114_22.peg, BS3610_RS16590, 535026.3.3346_27.peg, 535026.3.3623_30.peg, 535026.3.3621_34.peg, BS3610_RS06005, BS3610_RS19495, BS3610_RS11135, 535026.3.3113_36.peg, 535026.3.3622_45.peg